Alcanivorax-pacificus (paromita98/RECONSTRUCTION-OF-GENOME-SCALE-METABOLIC-MODEL): L-threonine degradation V
Organism: Isoalcanivorax pacificus
5 reactions and 2 genes.

- L-Serine => NH3 + Pyruvate in the cytosol. L-serine ammonia-lyase (EC 4.3.1.19, 4.2.1.16), no gene assigned. KEGG R00220, R00223; MetaNetX MNXR104339.
- L-Threonine => NH3 + 2-Oxobutyrate in the cytosol. L-threonine ammonia-lyase (2-oxobutanoate-forming) (EC 4.3.1.19, 4.2.1.16), encoded by NZ_CP004387_1_192970_194520. KEGG R00996; MetaNetX MNXR104714.
- NAD + CoA + 3-Methyl-2-oxobutanoate => CO2 + NADH + Isobutyryl-CoA in the cytosol. 3-methyl-2-oxobutanoate:NAD+ oxidoreductase (CoA-mehtylpropanoylating) (EC 1.2.1.25), encoded by NZ_CP004387_1_1786635_1787879. KEGG R01210; MetaNetX MNXR102173.
- NAD + CoA + 4MOP => CO2 + NADH + Isovaleryl-CoA in the cytosol. 4-methyl-2-oxopentanoate:NAD+ oxidoreductase (CoA-mehtylpropanoylating) (EC 1.2.1.25), encoded by NZ_CP004387_1_1786635_1787879. KEGG R01651; MetaNetX MNXR102172.
- NAD + CoA + 3MOP => CO2 + NADH + 2-Methylbutyryl-CoA in the cytosol. (S)-3-methyl-2-oxopentanoate:NAD+ 2-oxidoreductase (CoA-methylbutanoylating) (EC 1.2.1.25), encoded by NZ_CP004387_1_1786635_1787879. MetaNetX MNXR102174.

Genes: NZ_CP004387_1_192970_194520, NZ_CP004387_1_1786635_1787879